Citrate cycle (TCA cycle) in Chlamydia trachomatis L2b/Canada1
Subsystem of Path2Models BMID000000142154, a genome-scale metabolic model of Chlamydia trachomatis L2b/Canada1. It holds 21 reactions and 20 genes.
The model assigns no subsystems; reactions are grouped by the KEGG pathway of their KEGG reaction, so a group may be only a fragment of its pathway. Arrows are two-way because the pipeline did not curate directions.

- H(+) + oxalatosuccinate(3-) ⇌ CO(2) + 2-oxoglutarate in the intracellular. oxalosuccinate carboxy-lyase (2-oxoglutarate-forming) (EC 1.1.1.41, 1.1.1.42, 4.1.1.-), no gene assigned.
- 2 H(+) + 2-oxoglutarate + Thiamine diphosphate ⇌ CO(2) + 3-Carboxy-1-hydroxypropyl-ThPP in the intracellular. R00621 (EC 1.2.4.2), encoded by L2BCAN1_00056 or L2BCAN1_00057 or L2BCAN1_00416 or L2BCAN1_00585.
- [Dihydrolipoyllysine-residue succinyltransferase] S-succinyldihydrolipoyllysine + Thiamine diphosphate ⇌ 3-Carboxy-1-hydroxypropyl-ThPP + Enzyme N6-(lipoyl)lysine in the intracellular. R03316 (EC 1.2.4.2), encoded by L2BCAN1_00056 or L2BCAN1_00057 or L2BCAN1_00416 or L2BCAN1_00585.
- H(+) + [Dihydrolipoyllysine-residue acetyltransferase] S-acetyldihydrolipoyllysine + Thiamine diphosphate ⇌ 2-Hydroxyethyl-ThPP + Enzyme N6-(lipoyl)lysine in the intracellular. R03270 (EC 1.2.4.1), encoded by L2BCAN1_00252 or L2BCAN1_00253 or L2BCAN1_00254 or L2BCAN1_00585.
- H(+) + H(+) + pyruvate + Thiamine diphosphate ⇌ CO(2) + 2-Hydroxyethyl-ThPP in the intracellular. pyruvate:thiamin diphosphate acetaldehydetransferase (decarboxylating) (EC 1.2.4.1, 2.2.1.6, 4.1.1.1), encoded by L2BCAN1_00252 or L2BCAN1_00253 or L2BCAN1_00254 or L2BCAN1_00585 or MetaCyc_GJU4_259_MONOMER or MetaCyc_GJU4_260_MONOMER or MetaCyc_GJU4_261_MONOMER.
- H(+) + oxaloacetate + GTP ⇌ CO(2) + GDP(2-) + phosphoenolpyruvate in the intracellular. GTP:oxaloacetate carboxy-lyase (adding GTP;phosphoenolpyruvate-forming) (EC 4.1.1.32), encoded by L2BCAN1_00752 or MetaCyc_GJU4_751_MONOMER.
- H(+) + CO(2) + phosphoenolpyruvate + IDP ⇌ ITP(3-) + oxaloacetate in the intracellular. ITP:oxaloacetate carboxy-lyase (adding ITP; phosphoenolpyruvate-forming) (EC 4.1.1.32, 4.1.1.49), encoded by L2BCAN1_00752.
- H(+) + phosphate + IDP + succinyl-CoA(5-) ⇌ CoA + succinate(2-) + ITP(3-) in the intracellular. Succinate:CoA ligase (IDP-forming) (EC 6.2.1.4), encoded by L2BCAN1_00875 or L2BCAN1_00876.
- ADP + phosphate + succinyl-CoA(5-) ⇌ CoA + succinate(2-) + ATP in the intracellular. Succinate:CoA ligase (ADP-forming) (EC 6.2.1.4, 6.2.1.5), encoded by L2BCAN1_00875 or L2BCAN1_00876.
- H(+) + CoA + succinate(2-) + GTP ⇌ GDP(2-) + phosphate + succinyl-CoA(5-) in the intracellular. Succinate:CoA ligase (GDP-forming) (EC 6.2.1.4), encoded by L2BCAN1_00875 or L2BCAN1_00876.
- dihydrolipoylprotein + succinyl-CoA(5-) ⇌ CoA + [Dihydrolipoyllysine-residue succinyltransferase] S-succinyldihydrolipoyllysine in the intracellular. succinyl-CoA:enzyme N6-(dihydrolipoyl)lysine S-succinyltransferase (EC 2.3.1.61), encoded by L2BCAN1_00057 or L2BCAN1_00416 or L2BCAN1_00056 or L2BCAN1_00585.
- 2 H(+) + CO(2) + 2 reduced ferredoxin + succinyl-CoA(5-) ⇌ CoA + 2 oxidized ferredoxin + 2-oxoglutarate in the intracellular. 2-oxoglutarate:ferredoxin oxidoreductase (decarboxylating) (EC 1.2.7.3), encoded by L2BCAN1_00056 or L2BCAN1_00057 or L2BCAN1_00416 or L2BCAN1_00585.
- H(+) + CO(2) + reduced ferredoxin + acetyl-CoA(4-) ⇌ CoA + oxidized ferredoxin + pyruvate in the intracellular. pyruvate:ferredoxin 2-oxidoreductase (CoA-acetylating) (EC 1.2.7.-, 1.2.7.1), encoded by L2BCAN1_00252 or L2BCAN1_00253 or L2BCAN1_00254 or L2BCAN1_00585.
- succinate(2-) + Ubiquinone ⇌ Ubiquinol + fumarate(2-) in the intracellular. Succinate:ubiquinone oxidoreductase (EC 1.3.5.1), encoded by L2BCAN1_00619 or L2BCAN1_00620 or L2BCAN1_00621.
- H2O + fumarate(2-) ⇌ (S)-malate in the intracellular. (S)-malate hydro-lyase (fumarate-forming) (EC 4.2.1.2), encoded by L2BCAN1_00917.
- H(+) + NADH(2-) + oxaloacetate ⇌ NAD(+) + (S)-malate in the intracellular. (S)-malate:NAD+ oxidoreductase (EC 1.1.1.299, 1.1.1.37, 1.1.1.38), encoded by L2BCAN1_00391.
- H(+) + NADH(2-) + Enzyme N6-(lipoyl)lysine ⇌ dihydrolipoylprotein + NAD(+) in the intracellular. enzyme N6-(dihydrolipoyl)lysine:NAD+ oxidoreductase (EC 1.8.1.4), encoded by L2BCAN1_00585 or L2BCAN1_00056 or L2BCAN1_00057 or L2BCAN1_00416 or L2BCAN1_00353 or L2BCAN1_00252 or L2BCAN1_00253 or L2BCAN1_00254.
- dihydrolipoylprotein + acetyl-CoA(4-) ⇌ CoA + [Dihydrolipoyllysine-residue acetyltransferase] S-acetyldihydrolipoyllysine in the intracellular. acetyl-CoA:enzyme N6-(dihydrolipoyl)lysine S-acetyltransferase (EC 2.3.1.12), encoded by L2BCAN1_00254 or L2BCAN1_00252 or L2BCAN1_00253 or L2BCAN1_00585.
- CO(2) + ADP + phosphoenolpyruvate ⇌ ATP + oxaloacetate in the intracellular. ATP:oxaloacetate carboxy-lyase (transphosphorylating;phosphoenolpyruvate-forming) (EC 4.1.1.49), encoded by L2BCAN1_00752 or MetaCyc_GJU4_751_MONOMER.
- H2O + acetyl-CoA(4-) + oxaloacetate ⇌ H(+) + CoA + citrate in the intracellular. acetyl-CoA:oxaloacetate C-acetyltransferase (thioester-hydrolysing) (EC 2.3.3.1, 2.3.3.3, 4.1.3.7), no gene assigned.
- H2O + cis-aconitate(3-) ⇌ citrate in the intracellular. citrate hydro-lyase (cis-aconitate-forming) (EC 4.2.1.3, 4.2.1.4), no gene assigned.

Genes: L2BCAN1_00252, L2BCAN1_00253, L2BCAN1_00254, L2BCAN1_00585, MetaCyc_GJU4_259_MONOMER, MetaCyc_GJU4_260_MONOMER, MetaCyc_GJU4_261_MONOMER, L2BCAN1_00056, L2BCAN1_00057, L2BCAN1_00416, L2BCAN1_00353, L2BCAN1_00752, MetaCyc_GJU4_751_MONOMER, L2BCAN1_00875, L2BCAN1_00876, L2BCAN1_00917, L2BCAN1_00391, L2BCAN1_00619, L2BCAN1_00620, L2BCAN1_00621